Lipids in an organism or community that the file does not name
Subsystem of SRR9275534.asm1 (Gibbons-Lab/2021_microbiome_course_data), a genome-scale metabolic model of an organism or community that the file does not name. It holds 4 reactions and 6 genes.
The model file names no subsystems; reactions are grouped by the subsystem or pathway that their identifiers have in BiGG, VMH, KEGG or MetaCyc, so a group may be only a fragment of its pathway.

1. Acyl CoA dehydrogenase  decanoyl CoA (ACOAD4_1), EC 1.3.99.3
   Decanoyl CoA + Nicotinamide adenine dinucleotide ⇌ Trans-Dec-2-enoyl-CoA + H+ + Nicotinamide adenine dinucleotide - reduced  (cytosol)
   Genes: k141_134_59

2. Acyl CoA dehydrogenase  dodecanoyl CoA (ACOAD5_1)
   Dodecanoyl CoA n C120CoA + Nicotinamide adenine dinucleotide ⇌ H+ + Nicotinamide adenine dinucleotide - reduced + Trans Dodec 2 enoyl CoA  (cytosol)
   Genes: k141_134_59

3. Acyl-CoA dehydrogenase (hexadecanoyl-CoA) (ACOAD7)
   Nicotinamide adenine dinucleotide + Palmitoyl-CoA (n-C16:0CoA) ⇌ H+ + Trans-Hexadec-2-enoyl-CoA + Nicotinamide adenine dinucleotide - reduced  (cytosol)
   Genes: k141_134_59

4. B-ketoacyl synthetase (n-C14:0) (KAS2), EC 2.3.1.41
   Acetyl-CoA + 17 H+ + 6 Malonyl CoA + 12 Nicotinamide adenine dinucleotide phosphate - reduced → 6 CO2 + 7 Coenzyme A + 5 H2O + 12 Nicotinamide adenine dinucleotide phosphate + Tetradecanoate (n-C14:0)  (cytosol)
   Genes: (k141_206_22 and k141_241_21 and k141_54_1 and k141_65_33) or (k141_125_54 and k141_206_22 and k141_241_21 and k141_54_1 and k141_65_33)

Genes: k141_134_59, k141_206_22, k141_241_21, k141_54_1, k141_65_33, k141_125_54